MetaCyc:pyrimidine ribonucleotides interconversion in an organism or community that the file does not name
Subsystem of Model Exported from COBRA Toolbox (emilpaulitz/PCM), a genome-scale metabolic model of an organism or community that the file does not name. It holds 4 reactions and 2 genes.

1. ATP:UMP phosphotransferase, EC 2.7.4.14, 2.7.4.22
   Adenosine 5-triphosphate + Uridine 5-phosphate <-> Adenosine 5-diphosphate + Uridine diphosphate  (chloroplast)
   Genes: LOC115714977

2. ATP:CMP phosphotransferase, EC 2.7.4.14, 2.7.4.25
   Adenosine 5-triphosphate + Cytidine 5-monophosphate <-> Adenosine 5-diphosphate + CDP  (chloroplast)
   Note: Imported from aragem model, gpr from Uniprot

3. ATP:CDP phosphotransferase, EC 2.7.4.6
   Adenosine 5-triphosphate + CDP -> Adenosine 5-diphosphate + Cytidine triphosphate  (chloroplast)
   Genes: LOC115710333

4. ATP:UDP phosphotransferase, EC 2.7.4.6
   Adenosine 5-triphosphate + Uridine diphosphate -> Adenosine 5-diphosphate + Uridine triphosphate  (chloroplast)
   Genes: LOC115710333